Metabolic pathways - Actinomyces sp. oral taxon 897 (part 1 of 4)
KEGG pathway acto01100
Organism: Actinomyces sp. oral taxon 897 (Prokaryotes > Bacteria > Actinomycetota > Actinomyces)
Derived from the reference map by orthology, which does not show that the pathway is active here.
Class: Pathway map

Fatty acid biosynthesis, elongation (module M00083, complete in this genome)
(1) Acetyl-[acyl-carrier protein] + Malonyl-[acyl-carrier protein] <=> Acetoacetyl-[acp]. Acetyl-[acyl-carrier protein] + Malonyl-[acyl-carrier protein] <=> Acetoacetyl-[acp] + CO2 + Acyl-carrier protein (R04355, EC 2.3.1.179, 2.3.1.-). Catalysed by 3-oxoacyl-[acyl-carrier-protein] synthase II: C3V41_04455; fatty acid synthase, bacteria type: C3V41_03485.
(2) Acetoacetyl-[acp] <=> (3R)-3-Hydroxybutanoyl-[acyl-carrier protein]. (3R)-3-Hydroxybutanoyl-[acyl-carrier protein] + NADP+ <=> Acetoacetyl-[acp] + NADPH + H+ (R04533, EC 2.3.1.-). Catalysed by fatty acid synthase, bacteria type: C3V41_03485.
(3) (3R)-3-Hydroxybutanoyl-[acyl-carrier protein] <=> But-2-enoyl-[acyl-carrier protein]. (3R)-3-Hydroxybutanoyl-[acyl-carrier protein] <=> But-2-enoyl-[acyl-carrier protein] + H2O (R04428, EC 2.3.1.-). Catalysed by fatty acid synthase, bacteria type: C3V41_03485.
(4) But-2-enoyl-[acyl-carrier protein] <=> Butyryl-[acp]. Butyryl-[acp] + NAD+ <=> But-2-enoyl-[acyl-carrier protein] + NADH + H+ (R04429, EC 2.3.1.-). Catalysed by fatty acid synthase, bacteria type: C3V41_03485.
(5) Butyryl-[acp] + Malonyl-[acyl-carrier protein] <=> 3-Oxohexanoyl-[acp]. Butyryl-[acp] + Malonyl-[acyl-carrier protein] <=> 3-Oxohexanoyl-[acp] + CO2 + Acyl-carrier protein (R04952, EC 2.3.1.179, 2.3.1.-). Catalysed by 3-oxoacyl-[acyl-carrier-protein] synthase II: C3V41_04455; fatty acid synthase, bacteria type: C3V41_03485.
(6) 3-Oxohexanoyl-[acp] <=> (3R)-3-Hydroxyhexanoyl-[acyl-carrier protein]. (3R)-3-Hydroxyhexanoyl-[acyl-carrier protein] + NADP+ <=> 3-Oxohexanoyl-[acp] + NADPH + H+ (R04953, EC 2.3.1.-). Catalysed by fatty acid synthase, bacteria type: C3V41_03485.
(7) (3R)-3-Hydroxyhexanoyl-[acyl-carrier protein] <=> trans-Hex-2-enoyl-[acp]. (3R)-3-Hydroxyhexanoyl-[acyl-carrier protein] <=> trans-Hex-2-enoyl-[acp] + H2O (R04954, EC 2.3.1.-). Catalysed by fatty acid synthase, bacteria type: C3V41_03485.
(8) trans-Hex-2-enoyl-[acp] <=> Hexanoyl-[acp]. Hexanoyl-[acp] + NAD+ <=> trans-Hex-2-enoyl-[acp] + NADH + H+ (R04955, EC 2.3.1.-). Catalysed by fatty acid synthase, bacteria type: C3V41_03485.
(9) Hexanoyl-[acp] + Malonyl-[acyl-carrier protein] <=> 3-Oxooctanoyl-[acp]. Hexanoyl-[acp] + Malonyl-[acyl-carrier protein] <=> 3-Oxooctanoyl-[acp] + CO2 + Acyl-carrier protein (R04957, EC 2.3.1.179, 2.3.1.-). Catalysed by 3-oxoacyl-[acyl-carrier-protein] synthase II: C3V41_04455; fatty acid synthase, bacteria type: C3V41_03485.
(10) 3-Oxooctanoyl-[acp] <=> (3R)-3-Hydroxyoctanoyl-[acyl-carrier protein]. (3R)-3-Hydroxyoctanoyl-[acyl-carrier protein] + NADP+ <=> 3-Oxooctanoyl-[acp] + NADPH + H+ (R04536, EC 2.3.1.-). Catalysed by fatty acid synthase, bacteria type: C3V41_03485.
(11) (3R)-3-Hydroxyoctanoyl-[acyl-carrier protein] <=> trans-Oct-2-enoyl-[acp]. (3R)-3-Hydroxyoctanoyl-[acyl-carrier protein] <=> trans-Oct-2-enoyl-[acp] + H2O (R04537, EC 2.3.1.-). Catalysed by fatty acid synthase, bacteria type: C3V41_03485.
(12) trans-Oct-2-enoyl-[acp] <=> Octanoyl-[acp]. Octanoyl-[acp] + NAD+ <=> trans-Oct-2-enoyl-[acp] + NADH + H+ (R04958, EC 2.3.1.-). Catalysed by fatty acid synthase, bacteria type: C3V41_03485.
(13) Octanoyl-[acp] + Malonyl-[acyl-carrier protein] <=> 3-Oxodecanoyl-[acp]. Octanoyl-[acp] + Malonyl-[acyl-carrier protein] <=> 3-Oxodecanoyl-[acp] + CO2 + Acyl-carrier protein (R04960, EC 2.3.1.179, 2.3.1.-). Catalysed by 3-oxoacyl-[acyl-carrier-protein] synthase II: C3V41_04455; fatty acid synthase, bacteria type: C3V41_03485.
(14) 3-Oxodecanoyl-[acp] <=> (3R)-3-Hydroxydecanoyl-[acyl-carrier protein]. (3R)-3-Hydroxydecanoyl-[acyl-carrier protein] + NADP+ <=> 3-Oxodecanoyl-[acp] + NADPH (R04534, EC 2.3.1.-). Catalysed by fatty acid synthase, bacteria type: C3V41_03485.
(15) (3R)-3-Hydroxydecanoyl-[acyl-carrier protein] <=> trans-Dec-2-enoyl-[acp]. (3R)-3-Hydroxydecanoyl-[acyl-carrier protein] <=> trans-Dec-2-enoyl-[acp] + H2O (R04535, EC 2.3.1.-). Catalysed by fatty acid synthase, bacteria type: C3V41_03485.
(16) trans-Dec-2-enoyl-[acp] <=> Decanoyl-[acp]. Decanoyl-[acp] + NAD+ <=> trans-Dec-2-enoyl-[acp] + NADH + H+ (R04961, EC 2.3.1.-). Catalysed by fatty acid synthase, bacteria type: C3V41_03485.
(17) Decanoyl-[acp] + Malonyl-[acyl-carrier protein] <=> 3-Oxododecanoyl-[acp]. Decanoyl-[acp] + Malonyl-[acyl-carrier protein] <=> 3-Oxododecanoyl-[acp] + CO2 + Acyl-carrier protein (R04963, EC 2.3.1.179, 2.3.1.-). Catalysed by 3-oxoacyl-[acyl-carrier-protein] synthase II: C3V41_04455; fatty acid synthase, bacteria type: C3V41_03485.
(18) 3-Oxododecanoyl-[acp] <=> (3R)-3-Hydroxydodecanoyl-[acyl-carrier protein]. (3R)-3-Hydroxydodecanoyl-[acyl-carrier protein] + NADP+ <=> 3-Oxododecanoyl-[acp] + NADPH + H+ (R04964, EC 2.3.1.-). Catalysed by fatty acid synthase, bacteria type: C3V41_03485.
(19) (3R)-3-Hydroxydodecanoyl-[acyl-carrier protein] <=> trans-Dodec-2-enoyl-[acp]. (3R)-3-Hydroxydodecanoyl-[acyl-carrier protein] <=> trans-Dodec-2-enoyl-[acp] + H2O (R04965, EC 2.3.1.-). Catalysed by fatty acid synthase, bacteria type: C3V41_03485.
(20) trans-Dodec-2-enoyl-[acp] <=> Dodecanoyl-[acyl-carrier protein]. Dodecanoyl-[acyl-carrier protein] + NAD+ <=> trans-Dodec-2-enoyl-[acp] + NADH + H+ (R04724, EC 2.3.1.-). Catalysed by fatty acid synthase, bacteria type: C3V41_03485.
(21) Dodecanoyl-[acyl-carrier protein] + Malonyl-[acyl-carrier protein] <=> 3-Oxotetradecanoyl-[acp]. Dodecanoyl-[acyl-carrier protein] + Malonyl-[acyl-carrier protein] <=> 3-Oxotetradecanoyl-[acp] + CO2 + Acyl-carrier protein (R04726, EC 2.3.1.179, 2.3.1.-). Catalysed by 3-oxoacyl-[acyl-carrier-protein] synthase II: C3V41_04455; fatty acid synthase, bacteria type: C3V41_03485.
(22) 3-Oxotetradecanoyl-[acp] <=> (3R)-3-Hydroxytetradecanoyl-[acyl-carrier protein]. (3R)-3-Hydroxytetradecanoyl-[acyl-carrier protein] + NADP+ <=> 3-Oxotetradecanoyl-[acp] + NADPH + H+ (R04566, EC 2.3.1.-). Catalysed by fatty acid synthase, bacteria type: C3V41_03485.
(23) (3R)-3-Hydroxytetradecanoyl-[acyl-carrier protein] <=> trans-Tetradec-2-enoyl-[acp]. (3R)-3-Hydroxytetradecanoyl-[acyl-carrier protein] <=> trans-Tetradec-2-enoyl-[acp] + H2O (R04568, EC 2.3.1.-). Catalysed by fatty acid synthase, bacteria type: C3V41_03485.
(24) trans-Tetradec-2-enoyl-[acp] <=> Tetradecanoyl-[acp]. Tetradecanoyl-[acp] + NAD+ <=> trans-Tetradec-2-enoyl-[acp] + NADH + H+ (R04966, EC 2.3.1.-). Catalysed by fatty acid synthase, bacteria type: C3V41_03485.
(25) Tetradecanoyl-[acp] + Malonyl-[acyl-carrier protein] <=> 3-Oxohexadecanoyl-[acp]. Tetradecanoyl-[acp] + Malonyl-[acyl-carrier protein] <=> 3-Oxohexadecanoyl-[acp] + CO2 + Acyl-carrier protein (R04968, EC 2.3.1.179, 2.3.1.-). Catalysed by 3-oxoacyl-[acyl-carrier-protein] synthase II: C3V41_04455; fatty acid synthase, bacteria type: C3V41_03485.
(26) 3-Oxohexadecanoyl-[acp] <=> (3R)-3-Hydroxypalmitoyl-[acyl-carrier protein]. (3R)-3-Hydroxypalmitoyl-[acyl-carrier protein] + NADP+ <=> 3-Oxohexadecanoyl-[acp] + NADPH + H+ (R04543, EC 2.3.1.-). Catalysed by fatty acid synthase, bacteria type: C3V41_03485.
(27) (3R)-3-Hydroxypalmitoyl-[acyl-carrier protein] <=> trans-Hexadec-2-enoyl-[acp]. (3R)-3-Hydroxypalmitoyl-[acyl-carrier protein] <=> trans-Hexadec-2-enoyl-[acp] + H2O (R04544, EC 2.3.1.-). Catalysed by fatty acid synthase, bacteria type: C3V41_03485.
(28) trans-Hexadec-2-enoyl-[acp] <=> Hexadecanoyl-[acp]. Hexadecanoyl-[acp] + NAD+ <=> trans-Hexadec-2-enoyl-[acp] + NADH + H+ (R04969, EC 2.3.1.-). Catalysed by fatty acid synthase, bacteria type: C3V41_03485.

Valine/isoleucine biosynthesis, pyruvate => valine / 2-oxobutanoate => isoleucine (module M00019, complete in this genome)
(1) Pyruvate <=> (S)-2-Acetolactate. (S)-2-Acetolactate + CO2 <=> 2 Pyruvate (R00226, EC 2.2.1.6). Catalysed by acetolactate synthase I/II/III large subunit: C3V41_05080; acetolactate synthase I/III small subunit: C3V41_05075.
(2) (S)-2-Acetolactate <=> 3-Hydroxy-3-methyl-2-oxobutanoic acid (R05071, EC 1.1.1.86). Catalysed by ketol-acid reductoisomerase: C3V41_05070.
(3) 3-Hydroxy-3-methyl-2-oxobutanoic acid => (R)-2,3-Dihydroxy-3-methylbutanoate. (R)-2,3-Dihydroxy-3-methylbutanoate + NADP+ <=> 3-Hydroxy-3-methyl-2-oxobutanoic acid + NADPH + H+ (R04440, EC 1.1.1.86). Catalysed by ketol-acid reductoisomerase: C3V41_05070.
- Alternative to steps 2-3: (S)-2-Acetolactate => (R)-2,3-Dihydroxy-3-methylbutanoate. (R)-2,3-Dihydroxy-3-methylbutanoate + NADP+ <=> (S)-2-Acetolactate + NADPH + H+ (R04439, EC 1.1.1.86). Catalysed by ketol-acid reductoisomerase: C3V41_05070.
(4) (R)-2,3-Dihydroxy-3-methylbutanoate <=> 3-Methyl-2-oxobutanoic acid. (R)-2,3-Dihydroxy-3-methylbutanoate <=> 3-Methyl-2-oxobutanoic acid + H2O (R04441, EC 4.2.1.9). Catalysed by dihydroxy-acid dehydratase: C3V41_10540.
(5) 3-Methyl-2-oxobutanoic acid <=> L-Valine. L-Valine + 2-Oxoglutarate <=> 3-Methyl-2-oxobutanoic acid + L-Glutamate (R01214, EC 2.6.1.42). Catalysed by branched-chain amino acid aminotransferase: C3V41_05060.
(6) New starting compound: 2-Oxobutanoate <=> (S)-2-Aceto-2-hydroxybutanoate. Pyruvate + 2-Oxobutanoate <=> (S)-2-Aceto-2-hydroxybutanoate + CO2 (R08648, EC 2.2.1.6). Catalysed by acetolactate synthase I/II/III large subunit: C3V41_05080; acetolactate synthase I/III small subunit: C3V41_05075.
(7) (S)-2-Aceto-2-hydroxybutanoate <=> (R)-3-Hydroxy-3-methyl-2-oxopentanoate (R05069, EC 1.1.1.86). Catalysed by ketol-acid reductoisomerase: C3V41_05070.
(8) (R)-3-Hydroxy-3-methyl-2-oxopentanoate => (R)-2,3-Dihydroxy-3-methylpentanoate. (R)-2,3-Dihydroxy-3-methylpentanoate + NADP+ <=> (R)-3-Hydroxy-3-methyl-2-oxopentanoate + NADPH + H+ (R05068, EC 1.1.1.86). Catalysed by ketol-acid reductoisomerase: C3V41_05070.
(9) (R)-2,3-Dihydroxy-3-methylpentanoate <=> (S)-3-Methyl-2-oxopentanoic acid. (R)-2,3-Dihydroxy-3-methylpentanoate <=> (S)-3-Methyl-2-oxopentanoic acid + H2O (R05070, EC 4.2.1.9). Catalysed by dihydroxy-acid dehydratase: C3V41_10540.
(10) (S)-3-Methyl-2-oxopentanoic acid <=> L-Isoleucine. L-Isoleucine + 2-Oxoglutarate <=> (S)-3-Methyl-2-oxopentanoic acid + L-Glutamate (R02199, EC 2.6.1.42). Catalysed by branched-chain amino acid aminotransferase: C3V41_05060.

Glycolysis (Embden-Meyerhof pathway), glucose => pyruvate (module M00001, complete in this genome)
(1) alpha-D-Glucose <=> alpha-D-Glucose 6-phosphate. ATP + alpha-D-Glucose <=> ADP + alpha-D-Glucose 6-phosphate (R01786, EC 2.7.1.2). Catalysed by glucokinase: C3V41_00800, C3V41_09575. Alternatively: Polyphosphate + alpha-D-Glucose <=> Polyphosphate + alpha-D-Glucose 6-phosphate (R02189, EC 2.7.1.63). Catalysed by polyphosphate glucokinase: C3V41_06585, C3V41_11060.
(2) alpha-D-Glucose 6-phosphate <=> D-Fructose 6-phosphate (R13199, EC 5.3.1.9). Catalysed by glucose-6-phosphate isomerase: C3V41_02890.
(3) D-Fructose 6-phosphate <=> D-Fructose 1,6-bisphosphate. ATP + D-Fructose 6-phosphate <=> ADP + D-Fructose 1,6-bisphosphate (R00756, EC 2.7.1.11). Catalysed by 6-phosphofructokinase 1: C3V41_01275; ATP-dependent phosphofructokinase / diphosphate-dependent phosphofructokinase: C3V41_03080.
(4) D-Fructose 1,6-bisphosphate <=> Glycerone phosphate + D-Glyceraldehyde 3-phosphate (R01068, EC 4.1.2.13). Catalysed by fructose-bisphosphate aldolase, class I: C3V41_05485; fructose-bisphosphate aldolase, class II: C3V41_11270.
(5) Glycerone phosphate <=> D-Glyceraldehyde 3-phosphate. D-Glyceraldehyde 3-phosphate <=> Glycerone phosphate (R01015, EC 5.3.1.1). Catalysed by triosephosphate isomerase (TIM): C3V41_03350.
(6) D-Glyceraldehyde 3-phosphate <=> 3-Phospho-D-glyceroyl phosphate. D-Glyceraldehyde 3-phosphate + Orthophosphate + NAD+ <=> 3-Phospho-D-glyceroyl phosphate + NADH + H+ (R01061, EC 1.2.1.12). Catalysed by glyceraldehyde 3-phosphate dehydrogenase (phosphorylating): gap (C3V41_03360).
(7) 3-Phospho-D-glyceroyl phosphate <=> 3-Phospho-D-glycerate. ATP + 3-Phospho-D-glycerate <=> ADP + 3-Phospho-D-glyceroyl phosphate (R01512, EC 2.7.2.3). Catalysed by phosphoglycerate kinase: pgk (C3V41_03355).
(8) 3-Phospho-D-glycerate <=> 2-Phospho-D-glycerate. 2-Phospho-D-glycerate <=> 3-Phospho-D-glycerate (R01518, EC 5.4.2.11). Catalysed by 2,3-bisphosphoglycerate-dependent phosphoglycerate mutase: gpmA (C3V41_10415); 2,3-bisphosphoglycerate-dependent phosphoglycerate mutase: C3V41_02570.
(9) 2-Phospho-D-glycerate <=> Phosphoenolpyruvate. 2-Phospho-D-glycerate <=> Phosphoenolpyruvate + H2O (R00658, EC 4.2.1.11). Catalysed by enolase 1/2/3: C3V41_10420.
(10) Phosphoenolpyruvate <=> Pyruvate. ATP + Pyruvate <=> ADP + Phosphoenolpyruvate (R00200, EC 2.7.1.40). Catalysed by pyruvate kinase: pyk (C3V41_03790).

Histidine biosynthesis, PRPP => histidine (module M00026, complete in this genome)
(1) 5-Phospho-alpha-D-ribose 1-diphosphate <=> 1-(5-Phospho-D-ribosyl)-ATP. 1-(5-Phospho-D-ribosyl)-ATP + Diphosphate <=> ATP + 5-Phospho-alpha-D-ribose 1-diphosphate (R01071, EC 2.4.2.17). Catalysed by ATP phosphoribosyltransferase: C3V41_03135.
(2) 1-(5-Phospho-D-ribosyl)-ATP <=> Phosphoribosyl-AMP. 1-(5-Phospho-D-ribosyl)-ATP + H2O <=> Phosphoribosyl-AMP + Diphosphate (R04035, EC 3.6.1.31). Catalysed by phosphoribosyl-ATP pyrophosphohydrolase: C3V41_03130.
(3) Phosphoribosyl-AMP <=> 5-(5-Phospho-D-ribosylaminoformimino)-1-(5-phosphoribosyl)-imidazole-4-carboxamide. Phosphoribosyl-AMP + H2O <=> 5-(5-Phospho-D-ribosylaminoformimino)-1-(5-phosphoribosyl)-imidazole-4-carboxamide (R04037, EC 3.5.4.19). Catalysed by phosphoribosyl-AMP cyclohydrolase: C3V41_03810.
(4) 5-(5-Phospho-D-ribosylaminoformimino)-1-(5-phosphoribosyl)-imidazole-4-carboxamide <=> N-(5'-Phospho-D-1'-ribulosylformimino)-5-amino-1-(5''-phospho-D-ribosyl)-4-imidazolecarboxamide (R04640, EC 5.3.1.16). Catalysed by phosphoribosyl isomerase A: C3V41_02165.
(5) N-(5'-Phospho-D-1'-ribulosylformimino)-5-amino-1-(5''-phospho-D-ribosyl)-4-imidazolecarboxamide <=> D-erythro-1-(Imidazol-4-yl)glycerol 3-phosphate. N-(5'-Phospho-D-1'-ribulosylformimino)-5-amino-1-(5''-phospho-D-ribosyl)-4-imidazolecarboxamide + L-Glutamine <=> D-erythro-1-(Imidazol-4-yl)glycerol 3-phosphate + 1-(5'-Phosphoribosyl)-5-amino-4-imidazolecarboxamide + L-Glutamate (R04558, EC 4.3.2.10). Catalysed by imidazole glycerol-phosphate synthase subunit HisF: C3V41_03815; imidazole glycerol-phosphate synthase subunit HisH: C3V41_02160.
(6) D-erythro-1-(Imidazol-4-yl)glycerol 3-phosphate <=> 3-(Imidazol-4-yl)-2-oxopropyl phosphate. D-erythro-1-(Imidazol-4-yl)glycerol 3-phosphate <=> 3-(Imidazol-4-yl)-2-oxopropyl phosphate + H2O (R03457, EC 4.2.1.19). Catalysed by imidazoleglycerol-phosphate dehydratase: C3V41_02145.
(7) 3-(Imidazol-4-yl)-2-oxopropyl phosphate <=> L-Histidinol phosphate. L-Histidinol phosphate + 2-Oxoglutarate <=> 3-(Imidazol-4-yl)-2-oxopropyl phosphate + L-Glutamate (R03243, EC 2.6.1.9). Catalysed by histidinol-phosphate aminotransferase: C3V41_02140, hisC (C3V41_09105).
(8) L-Histidinol phosphate <=> L-Histidinol. L-Histidinol phosphate + H2O <=> L-Histidinol + Orthophosphate (R03013, EC 3.1.3.15). Catalysed by histidinol-phosphatase: C3V41_05280.
(9) L-Histidinol <=> L-Histidinal. L-Histidinol + NAD+ <=> L-Histidinal + NADH + H+ (R03012, EC 1.1.1.23). Catalysed by histidinol dehydrogenase: hisD (C3V41_02035).
(10) L-Histidinal <=> L-Histidine. L-Histidinal + H2O + NAD+ <=> L-Histidine + NADH + H+ (R01163, EC 1.1.1.23). Catalysed by histidinol dehydrogenase: hisD.

Lysine biosynthesis, succinyl-DAP pathway, aspartate => lysine (module M00016, complete in this genome)
(1) L-Aspartate <=> 4-Phospho-L-aspartate. ATP + L-Aspartate <=> ADP + 4-Phospho-L-aspartate (R00480, EC 2.7.2.4). Catalysed by aspartate kinase: C3V41_07975.
(2) 4-Phospho-L-aspartate <=> L-Aspartate 4-semialdehyde. L-Aspartate 4-semialdehyde + Orthophosphate + NADP+ <=> 4-Phospho-L-aspartate + NADPH + H+ (R02291, EC 1.2.1.11). Catalysed by aspartate-semialdehyde dehydrogenase: C3V41_07980.
(3) L-Aspartate 4-semialdehyde <=> (2S,4S)-4-Hydroxy-2,3,4,5-tetrahydrodipicolinate. L-Aspartate 4-semialdehyde + Pyruvate <=> (2S,4S)-4-Hydroxy-2,3,4,5-tetrahydrodipicolinate + H2O (R10147, EC 4.3.3.7). Catalysed by 4-hydroxy-tetrahydrodipicolinate synthase: C3V41_00795, dapA (C3V41_01835).
(4) (2S,4S)-4-Hydroxy-2,3,4,5-tetrahydrodipicolinate <=> 2,3,4,5-Tetrahydrodipicolinate. 2,3,4,5-Tetrahydrodipicolinate + NAD+ + H2O <=> (2S,4S)-4-Hydroxy-2,3,4,5-tetrahydrodipicolinate + NADH + H+ (R04198, EC 1.17.1.8). Catalysed by 4-hydroxy-tetrahydrodipicolinate reductase: C3V41_04850. Alternatively: 2,3,4,5-Tetrahydrodipicolinate + NADP+ + H2O <=> (2S,4S)-4-Hydroxy-2,3,4,5-tetrahydrodipicolinate + NADPH + H+ (R04199, EC 1.17.1.8). Catalysed by 4-hydroxy-tetrahydrodipicolinate reductase: C3V41_04850.
(5) 2,3,4,5-Tetrahydrodipicolinate <=> N-Succinyl-2-L-amino-6-oxoheptanedioate. Succinyl-CoA + 2,3,4,5-Tetrahydrodipicolinate + H2O <=> CoA + N-Succinyl-2-L-amino-6-oxoheptanedioate (R04365, EC 2.3.1.117). Catalysed by 2,3,4,5-tetrahydropyridine-2,6-dicarboxylate N-succinyltransferase: dapD (C3V41_07225).
(6) N-Succinyl-2-L-amino-6-oxoheptanedioate <=> N-Succinyl-LL-2,6-diaminoheptanedioate. N-Succinyl-LL-2,6-diaminoheptanedioate + 2-Oxoglutarate <=> N-Succinyl-2-L-amino-6-oxoheptanedioate + L-Glutamate (R04475, EC 2.6.1.17). Catalysed by acetylornithine/N-succinyldiaminopimelate aminotransferase: C3V41_02290.
(7) N-Succinyl-LL-2,6-diaminoheptanedioate <=> LL-2,6-Diaminoheptanedioate. N-Succinyl-LL-2,6-diaminoheptanedioate + H2O <=> Succinate + LL-2,6-Diaminoheptanedioate (R02734, EC 3.5.1.18). Catalysed by succinyl-diaminopimelate desuccinylase: dapE (C3V41_12190).
(8) LL-2,6-Diaminoheptanedioate <=> meso-2,6-Diaminoheptanedioate (R02735, EC 5.1.1.7). Catalysed by diaminopimelate epimerase: dapF (C3V41_01780).
(9) meso-2,6-Diaminoheptanedioate <=> L-Lysine. meso-2,6-Diaminoheptanedioate <=> L-Lysine + CO2 (R00451, EC 4.1.1.20). Catalysed by diaminopimelate decarboxylase: lysA (C3V41_01085).

Methionine biosynthesis, aspartate => homoserine => methionine (module M00017, complete in this genome)
(1) L-Aspartate <=> 4-Phospho-L-aspartate. Reaction R00480 (C3V41_07975), as in step 1 of module M00016.
(2) 4-Phospho-L-aspartate <=> L-Aspartate 4-semialdehyde. Reaction R02291 (C3V41_07980), as in step 2 of module M00016.
(3) L-Aspartate 4-semialdehyde <=> L-Homoserine. L-Homoserine + NAD+ <=> L-Aspartate 4-semialdehyde + NADH + H+ (R01773, EC 1.1.1.3). Catalysed by homoserine dehydrogenase: C3V41_01105. Alternatively: L-Homoserine + NADP+ <=> L-Aspartate 4-semialdehyde + NADPH + H+ (R01775, EC 1.1.1.3). Catalysed by homoserine dehydrogenase: C3V41_01105.
(4) L-Homoserine <=> O-Succinyl-L-homoserine. Succinyl-CoA + L-Homoserine <=> CoA + O-Succinyl-L-homoserine (R01777, EC 2.3.1.46). Catalysed by homoserine O-acetyltransferase/O-succinyltransferase: C3V41_11715.
(5) O-Succinyl-L-homoserine <=> L-Cystathionine. O-Succinyl-L-homoserine + L-Cysteine <=> L-Cystathionine + Succinate (R03260, EC 2.5.1.48). Catalysed by cystathionine gamma-synthase: C3V41_08520.
(6) From the product of step 3: L-Homoserine <=> O-Phospho-L-homoserine. ATP + L-Homoserine <=> ADP + O-Phospho-L-homoserine (R01771, EC 2.7.1.39). Catalysed by homoserine kinase: C3V41_01110.
(7) O-Phospho-L-homoserine <=> L-Cystathionine. Reaction R13363. No gene is listed for this step.
(8) L-Cystathionine <=> L-Homocysteine. L-Cystathionine + H2O <=> L-Homocysteine + Ammonia + Pyruvate (R01286, EC 4.4.1.13). Catalysed by cysteine-S-conjugate beta-lyase: C3V41_04955, C3V41_08515.
(9) L-Homocysteine <=> L-Methionine. 5-Methyltetrahydropteroyltri-L-glutamate + L-Homocysteine <=> Tetrahydropteroyltri-L-glutamate + L-Methionine (R04405, EC 2.1.1.14). Catalysed by 5-methyltetrahydropteroyltriglutamate--homocysteine methyltransferase: C3V41_11695.

C5 isoprenoid biosynthesis, non-mevalonate pathway (module M00096, complete in this genome)
(1) D-Glyceraldehyde 3-phosphate + Pyruvate <=> 1-Deoxy-D-xylulose 5-phosphate. Pyruvate + D-Glyceraldehyde 3-phosphate <=> 1-Deoxy-D-xylulose 5-phosphate + CO2 (R05636, EC 2.2.1.7). Catalysed by 1-deoxy-D-xylulose-5-phosphate synthase: dxs (C3V41_03985).
(2) 1-Deoxy-D-xylulose 5-phosphate <=> 2-C-Methyl-D-erythritol 4-phosphate. 2-C-Methyl-D-erythritol 4-phosphate + NADP+ <=> 1-Deoxy-D-xylulose 5-phosphate + NADPH + H+ (R05688, EC 1.1.1.267). Catalysed by 1-deoxy-D-xylulose-5-phosphate reductoisomerase: C3V41_00735.
(3) 2-C-Methyl-D-erythritol 4-phosphate <=> 4-(Cytidine 5'-diphospho)-2-C-methyl-D-erythritol. 2-C-Methyl-D-erythritol 4-phosphate + CTP <=> 4-(Cytidine 5'-diphospho)-2-C-methyl-D-erythritol + Diphosphate (R05633, EC 2.7.7.60). Catalysed by 2-C-methyl-D-erythritol 4-phosphate cytidylyltransferase: C3V41_08295.
(4) 4-(Cytidine 5'-diphospho)-2-C-methyl-D-erythritol <=> 2-Phospho-4-(cytidine 5'-diphospho)-2-C-methyl-D-erythritol. 4-(Cytidine 5'-diphospho)-2-C-methyl-D-erythritol + ATP <=> 2-Phospho-4-(cytidine 5'-diphospho)-2-C-methyl-D-erythritol + ADP (R05634, EC 2.7.1.148). Catalysed by 4-diphosphocytidyl-2-C-methyl-D-erythritol kinase: C3V41_08195.
(5) 2-Phospho-4-(cytidine 5'-diphospho)-2-C-methyl-D-erythritol <=> 2-C-Methyl-D-erythritol 2,4-cyclodiphosphate. 2-Phospho-4-(cytidine 5'-diphospho)-2-C-methyl-D-erythritol <=> 2-C-Methyl-D-erythritol 2,4-cyclodiphosphate + CMP (R05637, EC 4.6.1.12). Catalysed by 2-C-methyl-D-erythritol 2,4-cyclodiphosphate synthase: C3V41_08130.
(6) 2-C-Methyl-D-erythritol 2,4-cyclodiphosphate <=> 1-Hydroxy-2-methyl-2-butenyl 4-diphosphate. 2-C-Methyl-D-erythritol 2,4-cyclodiphosphate + 2 Reduced ferredoxin <=> 1-Hydroxy-2-methyl-2-butenyl 4-diphosphate + H2O + 2 Oxidized ferredoxin (R08689, EC 1.17.7.1). Catalysed by (E)-4-hydroxy-3-methylbut-2-enyl-diphosphate synthase: C3V41_01475. Alternatively: 1-Hydroxy-2-methyl-2-butenyl 4-diphosphate + H2O + Oxidized flavodoxin <=> 2-C-Methyl-D-erythritol 2,4-cyclodiphosphate + Reduced flavodoxin (R10859, EC 1.17.7.3). Catalysed by (E)-4-hydroxy-3-methylbut-2-enyl-diphosphate synthase: C3V41_01475.
(7) 1-Hydroxy-2-methyl-2-butenyl 4-diphosphate <=> Isopentenyl diphosphate. 1-Hydroxy-2-methyl-2-butenyl 4-diphosphate + 2 Reduced ferredoxin + 2 H+ <=> Isopentenyl diphosphate + 2 Oxidized ferredoxin + H2O (R05884, EC 1.17.7.4). Catalysed by 4-hydroxy-3-methylbut-2-en-1-yl diphosphate reductase: C3V41_10620.
(8) Isopentenyl diphosphate <=> Dimethylallyl diphosphate (R01123, EC 5.3.3.2). Catalysed by isopentenyl-diphosphate Delta-isomerase: C3V41_01495.

Deoxyribonucleotide biosynthesis, ADP/GDP/CDP/UDP => dATP/dGTP/dCTP/dUTP (module M00053, complete in this genome)
(1) ADP <=> dADP. dADP + Thioredoxin disulfide + H2O <=> Thioredoxin + ADP (R02017, EC 1.17.4.1). Catalysed by ribonucleoside-diphosphate reductase alpha chain: C3V41_08975; ribonucleoside-diphosphate reductase beta chain: nrdF (C3V41_08685).
(2) dADP <=> dATP. ATP + dADP <=> ADP + dATP (R01137, EC 2.7.4.6). Catalysed by nucleoside-diphosphate kinase: C3V41_05780.
(3) New starting compound: GDP <=> dGDP. dGDP + Thioredoxin disulfide + H2O <=> GDP + Thioredoxin (R02019, EC 1.17.4.1). Catalysed by ribonucleoside-diphosphate reductase alpha chain: C3V41_08975; ribonucleoside-diphosphate reductase beta chain: nrdF.
(4) dGDP <=> dGTP. ATP + dGDP <=> ADP + dGTP (R01857, EC 2.7.4.6). Catalysed by nucleoside-diphosphate kinase: C3V41_05780.
(5) New starting compound: CDP <=> dCDP. dCDP + Thioredoxin disulfide + H2O <=> Thioredoxin + CDP (R02024, EC 1.17.4.1). Catalysed by ribonucleoside-diphosphate reductase alpha chain: C3V41_08975; ribonucleoside-diphosphate reductase beta chain: nrdF.
(6) dCDP <=> dCTP. ATP + dCDP <=> ADP + dCTP (R02326, EC 2.7.4.6). Catalysed by nucleoside-diphosphate kinase: C3V41_05780.
(7) New starting compound: UDP <=> dUDP. dUDP + Thioredoxin disulfide + H2O <=> Thioredoxin + UDP (R02018, EC 1.17.4.1). Catalysed by ribonucleoside-diphosphate reductase alpha chain: C3V41_08975; ribonucleoside-diphosphate reductase beta chain: nrdF.
(8) dUDP <=> dUTP. ATP + dUDP <=> ADP + dUTP (R02331, EC 2.7.4.6). Catalysed by nucleoside-diphosphate kinase: C3V41_05780.

Citrate cycle, first carbon oxidation, oxaloacetate => 2-oxoglutarate (module M00010, complete in this genome)
(1) Oxaloacetate + Acetyl-CoA <=> Citrate. Citrate + CoA <=> Acetyl-CoA + H2O + Oxaloacetate (R00351, EC 2.3.3.1). Catalysed by citrate synthase: C3V41_07235.
(2) Citrate <=> Isocitrate. Citrate <=> cis-Aconitate + H2O (R01325, EC 4.2.1.3). Catalysed by aconitate hydratase: acnA (C3V41_03215). Then: Isocitrate <=> cis-Aconitate + H2O (R01900, EC 4.2.1.3). Catalysed by aconitate hydratase: acnA. Alternatively: Citrate <=> Isocitrate (R01324, EC 4.2.1.3). Catalysed by aconitate hydratase: acnA.
(3) Isocitrate <=> 2-Oxoglutarate. Isocitrate + NADP+ <=> Oxalosuccinate + NADPH + H+ (R01899, EC 1.1.1.42). Catalysed by isocitrate dehydrogenase: C3V41_00955. Then: Oxalosuccinate <=> 2-Oxoglutarate + CO2 (R00268, EC 1.1.1.42). Catalysed by isocitrate dehydrogenase: C3V41_00955. Alternatively: Isocitrate + NADP+ <=> 2-Oxoglutarate + CO2 + NADPH + H+ (R00267, EC 1.1.1.42). Catalysed by isocitrate dehydrogenase: C3V41_00955.

UDP-MurNAc biosynthesis, Fru-6P => UDP-MurNAc (module M00995, complete in this genome)
(1) D-Fructose 6-phosphate <=> D-Glucosamine 6-phosphate. L-Glutamine + D-Fructose 6-phosphate <=> L-Glutamate + D-Glucosamine 6-phosphate (R00768, EC 2.6.1.16). Catalysed by glutamine---fructose-6-phosphate transaminase (isomerizing): glmS (C3V41_06530).
(2) D-Glucosamine 6-phosphate <=> alpha-D-Glucosamine 1-phosphate. alpha-D-Glucosamine 1-phosphate <=> D-Glucosamine 6-phosphate (R02060, EC 5.4.2.10). Catalysed by phosphoglucosamine mutase: C3V41_06565.
(3) alpha-D-Glucosamine 1-phosphate <=> N-Acetyl-alpha-D-glucosamine 1-phosphate. Acetyl-CoA + alpha-D-Glucosamine 1-phosphate <=> CoA + N-Acetyl-alpha-D-glucosamine 1-phosphate (R05332, EC 2.3.1.157). Catalysed by bifunctional UDP-N-acetylglucosamine pyrophosphorylase / glucosamine-1-phosphate N-acetyltransferase: C3V41_08555.
(4) N-Acetyl-alpha-D-glucosamine 1-phosphate <=> UDP-N-acetyl-alpha-D-glucosamine. UTP + N-Acetyl-alpha-D-glucosamine 1-phosphate <=> Diphosphate + UDP-N-acetyl-alpha-D-glucosamine (R00416, EC 2.7.7.23). Catalysed by bifunctional UDP-N-acetylglucosamine pyrophosphorylase / glucosamine-1-phosphate N-acetyltransferase: C3V41_08555.
(5) UDP-N-acetyl-alpha-D-glucosamine <=> UDP-N-acetyl-3-(1-carboxyvinyl)-D-glucosamine. Phosphoenolpyruvate + UDP-N-acetyl-alpha-D-glucosamine <=> UDP-N-acetyl-3-(1-carboxyvinyl)-D-glucosamine + Orthophosphate (R00660, EC 2.5.1.7). Catalysed by UDP-N-acetylglucosamine 1-carboxyvinyltransferase: murA (C3V41_04715).
(6) UDP-N-acetyl-3-(1-carboxyvinyl)-D-glucosamine <=> UDP-N-acetylmuramate. UDP-N-acetylmuramate + NAD+ <=> UDP-N-acetyl-3-(1-carboxyvinyl)-D-glucosamine + NADH + H+ (R03191, EC 1.3.1.98). Catalysed by UDP-N-acetylmuramate dehydrogenase: C3V41_12290. Alternatively: UDP-N-acetylmuramate + NADP+ <=> UDP-N-acetyl-3-(1-carboxyvinyl)-D-glucosamine + NADPH + H+ (R03192, EC 1.3.1.98). Catalysed by UDP-N-acetylmuramate dehydrogenase: C3V41_12290.

Guanine ribonucleotide biosynthesis, IMP => GDP,GTP (module M00050, complete in this genome)
(1) IMP <=> Xanthosine 5'-phosphate. IMP + NAD+ + H2O <=> Xanthosine 5'-phosphate + NADH + H+ (R01130, EC 1.1.1.205). Catalysed by IMP dehydrogenase: C3V41_06435.
(2) Xanthosine 5'-phosphate <=> GMP. ATP + Xanthosine 5'-phosphate + Ammonia <=> AMP + Diphosphate + GMP (R01230, EC 6.3.5.2). Catalysed by GMP synthase (glutamine-hydrolysing): C3V41_00190, C3V41_09915, C3V41_10175, C3V41_10280, C3V41_10335. Alternatively: ATP + Xanthosine 5'-phosphate + L-Glutamine + H2O <=> AMP + Diphosphate + GMP + L-Glutamate (R01231, EC 6.3.5.2). Catalysed by GMP synthase (glutamine-hydrolysing): C3V41_00190, C3V41_09915, C3V41_10175, C3V41_10280, C3V41_10335.
(3) GMP <=> GDP. ATP + GMP <=> ADP + GDP (R00332, EC 2.7.4.8). Catalysed by guanylate kinase: C3V41_03550.
(4) GDP <=> GTP. ATP + GDP <=> ADP + GTP (R00330, EC 2.7.4.6). Catalysed by nucleoside-diphosphate kinase: C3V41_05780.

Pyrimidine ribonucleotide biosynthesis, UMP => UDP/UTP,CDP/CTP (module M00052, complete in this genome)
(1) UMP <=> UDP. ATP + UMP <=> ADP + UDP (R00158, EC 2.7.4.22). Catalysed by uridylate kinase: C3V41_00710.
(2) UDP <=> UTP. ATP + UDP <=> ADP + UTP (R00156, EC 2.7.4.6). Catalysed by nucleoside-diphosphate kinase: C3V41_05780.
(3) UTP <=> CTP. ATP + UTP + Ammonia <=> ADP + Orthophosphate + CTP (R00571, EC 6.3.4.2). Catalysed by CTP synthase: C3V41_02415. Alternatively: ATP + UTP + L-Glutamine + H2O <=> ADP + Orthophosphate + CTP + L-Glutamate (R00573, EC 6.3.4.2). Catalysed by CTP synthase: C3V41_02415.
(4) CTP <=> CDP. ATP + CDP <=> ADP + CTP (R00570, EC 2.7.4.6). Catalysed by nucleoside-diphosphate kinase: C3V41_05780.

Pentose phosphate pathway, oxidative phase, glucose-6P => ribulose-5P (module M00006, complete in this genome)
(1) beta-D-Glucose 6-phosphate <=> D-Glucono-1,5-lactone 6-phosphate. beta-D-Glucose 6-phosphate + NADP+ <=> D-Glucono-1,5-lactone 6-phosphate + NADPH + H+ (R02736, EC 1.1.1.363, 1.1.1.49). Catalysed by glucose-6-phosphate 1-dehydrogenase: C3V41_02995. Alternatively: beta-D-Glucose 6-phosphate + NAD+ <=> D-Glucono-1,5-lactone 6-phosphate + NADH + H+ (R10907, EC 1.1.1.363). Catalysed by glucose-6-phosphate 1-dehydrogenase: C3V41_02995.
(2) D-Glucono-1,5-lactone 6-phosphate <=> 6-Phospho-D-gluconate. D-Glucono-1,5-lactone 6-phosphate + H2O <=> 6-Phospho-D-gluconate (R02035, EC 3.1.1.31). Catalysed by 6-phosphogluconolactonase: pgl (C3V41_02985).
(3) 6-Phospho-D-gluconate <=> D-Ribulose 5-phosphate. 6-Phospho-D-gluconate + NADP+ <=> D-Ribulose 5-phosphate + CO2 + NADPH + H+ (R01528, EC 1.1.1.44). Catalysed by 6-phosphogluconate dehydrogenase: C3V41_03000. Alternatively: 6-Phospho-D-gluconate + NAD+ <=> D-Ribulose 5-phosphate + CO2 + NADH + H+ (R10221, EC 1.1.1.343). Catalysed by 6-phosphogluconate dehydrogenase: C3V41_03000.

Galactofuranan biosynthesis, decaprenyl phosphate + UDP-GlcNAc (+ dTDP-Rha/UDP-Galf) => GL-5 (module M00888, complete in this genome)
(1) Decaprenol phosphate + UDP-N-acetyl-D-glucosamine <=> GlcNAc-pyrophosphoryldecaprenol. UDP-N-acetyl-D-glucosamine + Decaprenol phosphate <=> UMP + GlcNAc-pyrophosphoryldecaprenol (R12075, EC 2.7.8.35). Catalysed by UDP-GlcNAc:undecaprenyl-phosphate/decaprenyl-phosphate GlcNAc-1-phosphate transferase: C3V41_05590.
(2) GlcNAc-pyrophosphoryldecaprenol + dTDP-L-rhamnose <=> Rhamnosyl-N-acetyl-glucosaminyl-decaprenyl diphosphate. dTDP-L-rhamnose + GlcNAc-pyrophosphoryldecaprenol <=> dTDP + Rhamnosyl-N-acetyl-glucosaminyl-decaprenyl diphosphate (R12077, EC 2.4.1.289). Catalysed by N-acetylglucosaminyl-diphospho-decaprenol L-rhamnosyltransferase: C3V41_08470.
(3) Rhamnosyl-N-acetyl-glucosaminyl-decaprenyl diphosphate + UDP-alpha-D-galactofuranose <=> Glycolipid 3. UDP-alpha-D-galactofuranose + Rhamnosyl-N-acetyl-glucosaminyl-decaprenyl diphosphate <=> UDP + Glycolipid 3 (R12078, EC 2.4.1.287). Catalysed by rhamnopyranosyl-N-acetylglucosaminyl-diphospho-decaprenol beta-1,3/1,4-galactofuranosyltransferase: C3V41_06065.
(4) Glycolipid 3 <=> Glycolipid 4. UDP-alpha-D-galactofuranose + Glycolipid 3 <=> UDP + Glycolipid 4 (R12079, EC 2.4.1.287). Catalysed by rhamnopyranosyl-N-acetylglucosaminyl-diphospho-decaprenol beta-1,3/1,4-galactofuranosyltransferase: C3V41_06065.
(5) Glycolipid 4 <=> Glycolipid 5. UDP-alpha-D-galactofuranose + Glycolipid 4 <=> UDP + Glycolipid 5 (R12080, EC 2.4.1.288). Catalysed by galactofuranosylgalactofuranosylrhamnosyl-N-acetylglucosaminyl-diphospho-decaprenol beta-1,5/1,6-galactofuranosyltransferase: C3V41_06045.

C1-unit interconversion, prokaryotes (module M00140, complete in this genome)
(1) Tetrahydrofolate <=> 5,10-Methylenetetrahydrofolate. 5,10-Methylenetetrahydrofolate + Glycine + H2O <=> Tetrahydrofolate + L-Serine (R00945, EC 2.1.2.1). Catalysed by glycine hydroxymethyltransferase: C3V41_05470.
(2) 5,10-Methylenetetrahydrofolate <=> 5,10-Methenyltetrahydrofolate. 5,10-Methylenetetrahydrofolate + NADP+ <=> 5,10-Methenyltetrahydrofolate + NADPH (R01220, EC 1.5.1.5). Catalysed by methylenetetrahydrofolate dehydrogenase (NADP+) / methenyltetrahydrofolate cyclohydrolase: C3V41_05465.
(3) 5,10-Methenyltetrahydrofolate <=> 10-Formyltetrahydrofolate. 5,10-Methenyltetrahydrofolate + H2O <=> 10-Formyltetrahydrofolate + H+ (R01655, EC 3.5.4.9). Catalysed by methylenetetrahydrofolate dehydrogenase (NADP+) / methenyltetrahydrofolate cyclohydrolase: C3V41_05465.
(4) 10-Formyltetrahydrofolate <=> Tetrahydrofolate. Tetrahydrofolate + Formate + ATP <=> ADP + Orthophosphate + 10-Formyltetrahydrofolate (R00943, EC 6.3.4.3). Catalysed by formate--tetrahydrofolate ligase: C3V41_01645.

UDP-Glc biosynthesis, Glc => UDP-Glc (module M00549, complete in this genome)
(1) alpha-D-Glucose <=> alpha-D-Glucose 6-phosphate. Reaction R01786 (C3V41_00800, C3V41_09575), as in step 1 of module M00001. Alternatively: Reaction R02189 (C3V41_06585, C3V41_11060), as in step 1 of module M00001.
(2) alpha-D-Glucose 6-phosphate <=> D-Glucose 1-phosphate. D-Glucose 1-phosphate <=> alpha-D-Glucose 6-phosphate (R00959, EC 5.4.2.2). Catalysed by phosphoglucomutase: C3V41_09020.
(3) D-Glucose 1-phosphate <=> UDP-glucose. UTP + D-Glucose 1-phosphate <=> Diphosphate + UDP-glucose (R00289, EC 2.7.7.9). Catalysed by UTP--glucose-1-phosphate uridylyltransferase: C3V41_03435.

dTDP-L-Rha biosynthesis, Glc-1P => dTDP-L-Rha (module M00793, complete in this genome)
(1) D-Glucose 1-phosphate <=> dTDP-glucose. dTTP + D-Glucose 1-phosphate <=> Diphosphate + dTDP-glucose (R02328, EC 2.7.7.24). Catalysed by glucose-1-phosphate thymidylyltransferase: C3V41_01060, rfbA (C3V41_05975).
(2) dTDP-glucose <=> dTDP-4-oxo-6-deoxy-D-glucose. dTDP-glucose <=> dTDP-4-oxo-6-deoxy-D-glucose + H2O (R06513, EC 4.2.1.46). Catalysed by dTDP-glucose 4,6-dehydratase: rfbB (C3V41_06075).
(3) dTDP-4-oxo-6-deoxy-D-glucose <=> dTDP-4-dehydro-beta-L-rhamnose (R06514, EC 5.1.3.13). Catalysed by dTDP-4-dehydrorhamnose 3,5-epimerase/reductase: C3V41_06005.
(4) dTDP-4-dehydro-beta-L-rhamnose <=> dTDP-L-rhamnose. dTDP-L-rhamnose + NADP+ <=> dTDP-4-dehydro-beta-L-rhamnose + NADPH + H+ (R02777, EC 1.1.1.133). Catalysed by dTDP-4-dehydrorhamnose 3,5-epimerase/reductase: C3V41_06005.

Lipoic acid biosynthesis, plants and bacteria, octanoyl-ACP => dihydrolipoyl-E2/H (module M00881, complete in this genome)
(1) Octanoyl-[acp] <=> [Lipoyl-carrier protein E2]-N6-octanoyl-L-lysine. Octanoyl-[acp] + Lipoyl-carrier protein E2 <=> [Lipoyl-carrier protein E2]-N6-octanoyl-L-lysine + Acyl-carrier protein (R12427, EC 2.3.1.181). Catalysed by lipoyl(octanoyl) transferase: C3V41_04025.
(2) [Lipoyl-carrier protein E2]-N6-octanoyl-L-lysine <=> Enzyme N6-(dihydrolipoyl)lysine. [Lipoyl-carrier protein E2]-N6-octanoyl-L-lysine + [Fe-S] cluster scaffold protein carrying a [4Fe-4S]2+ cluster + 2 S-Adenosyl-L-methionine + 2 Reduced [2Fe-2S] ferredoxin + 8 H+ <=> Enzyme N6-(dihydrolipoyl)lysine + [Fe-S] cluster scaffold protein + 2 Hydrogen sulfide + 4 Fe2+ + 2 L-Methionine + 2 5'-Deoxyadenosine + 2 Oxidized [2Fe-2S] ferredoxin (R12423, EC 2.8.1.8). Catalysed by lipoyl synthase: C3V41_04030.
(3) From the substrate of step 1: Octanoyl-[acp] <=> [Glycine cleavage system H]-N6-octanoyl-L-lysine. Octanoyl-[acp] + Glycine cleavage system H <=> [Glycine cleavage system H]-N6-octanoyl-L-lysine + Acyl-carrier protein (R12428, EC 2.3.1.181). Catalysed by lipoyl(octanoyl) transferase: C3V41_04025.
